# Cardiolipin Biosynthesis CL(8:0/14:0/i-14:0/24:0) (SMP0674581)

Organism: Rattus norvegicus
Category: Metabolite Pathway / Metabolic
Propagated by homology from SMP0230377

## Summary
Cardiolipin (CL) is an important component of the inner mitochondrial membrane where it constitutes about 20% of the total lipid composition. It is essential for the optimal function of numerous enzymes that are involved in mitochondrial energy metabolism (Wikipedia). Cardiolipin biosynthesis occurs mainly in the mitochondria, but there also exists an alternative synthesis route for CDP-diacylglycerol that takes place in the endoplasmic reticulum. This second route may supplement this pathway. All membrane-localized enzymes are coloured dark green in the image. First, dihydroxyacetone phosphate (or glycerone phosphate) from glycolysis is used by the cytosolic enzyme glycerol-3-phosphate dehydrogenase [NAD(+)] to synthesize sn-glycerol 3-phosphate. Second, the mitochondrial outer membrane enzyme glycerol-3-phosphate acyltransferase esterifies an acyl-group to the sn-1 position of sn-glycerol 3-phosphate to form 1-acyl-sn-glycerol 3-phosphate (lysophosphatidic acid or LPA). Third, the enzyme 1-acyl-sn-glycerol-3-phosphate acyltransferase converts LPA into phosphatidic acid (PA or 1,2-diacyl-sn-glycerol 3-phosphate) by esterifying an acyl-group to the sn-2 position of the glycerol backbone. PA is then transferred to the inner mitochondrial membrane to continue cardiolipin synthesis. Fourth, magnesium-dependent phosphatidate cytidylyltransferase catalyzes the conversion of PA into CDP-diacylglycerol. Fifth, CDP-diacylglycerol--glycerol-3-phosphate 3-phosphatidyltransferase synthesizes phosphatidylglycerophosphate (PGP). Sixth, phosphatidylglycerophosphatase and protein-tyrosine phosphatase dephosphorylates PGP to form phosphatidylglycerol (PG). Last, cardiolipin synthase catalyzes the synthesis of cardiolipin by transferring a phosphatidyl group from a second CDP-diacylglycerol to PG. It requires a divalent metal cation cofactor.

## References
PMID 15057822, PMID 22673903, PMID 15489334, PMID 15632090